KBase model GCF_001411495.1: Synthesis and degradation of ketone bodies
Organism: Burkholderia cepacia ATCC 25416
3 reactions and 11 genes.
The model file names no subsystems; reactions are grouped by the subsystem or pathway that their identifiers have in BiGG, VMH, KEGG or MetaCyc, so a group may be only a fragment of its pathway.

1. (R)-3-Hydroxybutanoate:NAD+ oxidoreductase, EC 1.1.1.30
   NAD + (R)-3-Hydroxybutanoate <=> NADH + H+ + Acetoacetate  (cytosol)
   Genes: APZ15_RS36180 and APZ15_RS38145 and APZ15_RS16375 and APZ15_RS37760 and APZ15_RS32125
   KEGG R01361

2. succinyl-CoA:acetoacetate CoA-transferase, EC 2.8.3.5
   Succinyl-CoA + Acetoacetate <=> Succinate + Acetoacetyl-CoA  (cytosol)
   Genes: APZ15_RS11170 or APZ15_RS11165
   KEGG R00410

3. (S)-3-hydroxy-3-methylglutaryl-CoA acetoacetate-lyase (acetyl-CoA-forming), EC 4.1.3.4
   HMG-CoA <=> Acetyl-CoA + Acetoacetate  (cytosol)
   Genes: APZ15_RS02700 and APZ15_RS13095 and APZ15_RS23800 and APZ15_RS23795
   KEGG R01360